One subsystem of AGORA2 Enterococcus faecalis V583, a genome-scale metabolic model of Enterococcus faecalis V583, version 2.01: 14 reactions and 20 genes.

reaction | equation | compartment | EC | gene rule | PMID
5-deoxyadenosine nuclosidase | 5-Deoxyadenosine + Water -> 5-deoxyribose + Adenine | cytosol | - | - | -
Adenosylmethionine Decarboxylase | S-Adenosyl-L-methionine + proton <-> S-Adenosylmethioninamine + Carbon dioxide | cytosol | 4.1.1.50 | - | -
Agmantine deiminase | agmatinium(2+) + Water -> N-Carbamoylputrescine + Ammonium | cytosol | 3.5.3.12 | 6666666.59017.peg.709 | -
Arginine deiminase | L-arginine + Water -> L-citrulline + Ammonium | cytosol | 3.5.3.6 | 6666666.59017.peg.98 | -
Carbamate kinase | ATP + Carbon dioxide + Ammonium -> ADP + Carbamoyl phosphate + 2 proton | cytosol | - | 6666666.59017.peg.100 or 6666666.59017.peg.710 or 6666666.59017.peg.372 or 6666666.59017.peg.2463 | -
L-Erythro-4-Hydroxyglutamate:2-Oxoglutarate Aminotransferase | 2-Oxoglutarate + erythro-4-hydroxy-L-glutamate(1-) -> 4-hydroxy-2-oxoglutarate(2-) + L-glutamate | cytosol | 2.6.1.1 | 6666666.59017.peg.1262 or 6666666.59017.peg.857 or 6666666.59017.peg.111 or 6666666.59017.peg.2275 | -
2-dehydro-3-deoxy-phosphogluconate aldolase | 4-hydroxy-2-oxoglutarate(2-) <-> glyoxylate + Pyruvate | cytosol | 4.1.2.14 | (6666666.59017.peg.407 or 6666666.59017.peg.2988 or 6666666.59017.peg.2175) and (6666666.59017.peg.407 or 6666666.59017.peg.2988 or 6666666.59017.peg.2175) | -
glutamate 5-kinase | ATP + L-glutamate -> ADP + L-Glutamate 5-phosphate | cytosol | 2.7.2.11 | 226185.9.35.peg | -
Glutamate-5-semialdehyde dehydrogenase, reversible | L-Glutamate 5-phosphate + proton + Nicotinamide adenine dinucleotide phosphate - reduced <-> L-Glutamate 5-semialdehyde + Nicotinamide adenine dinucleotide phosphate + hydrogenphosphate | cytosol | 1.2.1.41 | 226185.9.34.peg | -
ornithine transacetylase | N(2)-acetyl-L-ornithine + L-glutamate <-> N-acetyl-L-glutamate(2-) + Ornithine | cytosol | 2.3.1.35 | 226185.9.2408_17.peg or 226185.9.2963_17.peg | -
ornithine transaminase | 2-Oxoglutarate + Ornithine -> L-Glutamate 5-semialdehyde + L-glutamate | cytosol | 2.6.1.13 | - | -
methylthioadenosine nucleosidase | 5-Methylthioadenosine + Water -> 5-Methylthio-D-ribose + Adenine | cytosol | 3.2.2.16 | 6666666.59017.peg.2572 and 6666666.59017.peg.2572 | -
L-ProlineNADP+ 5-oxidoreductase | Nicotinamide adenine dinucleotide phosphate + L-proline <-> 1-Pyrroline-5-carboxylate + 2 proton + Nicotinamide adenine dinucleotide phosphate - reduced | cytosol | 1.5.1.2 | 6666666.59017.peg.2320 or 6666666.59017.peg.923 | -
L-ProlineNAD+ 5-Oxidoreductase | Nicotinamide adenine dinucleotide + L-proline -> 1-Pyrroline-5-carboxylate + 2 proton + Nicotinamide adenine dinucleotide - reduced | cytosol | 1.5.1.2, 1.5.99.8 | 6666666.59017.peg.2320 or 6666666.59017.peg.923 | -

Subsystem: Arginine and proline metabolism